One subsystem of Model Exported from COBRA Toolbox (egreen18/LrGG_GEM), a genome-scale metabolic model of an organism or community that the file does not name: 39 reactions and 24 genes.
The model file names no subsystems; reactions are grouped by the subsystem or pathway that their identifiers have in BiGG, VMH, KEGG or MetaCyc, so a group may be only a fragment of its pathway.

- Acetaldehyde [extracellular space] <-> Acetaldehyde [cytosol]. Acetaldehyde reversible transport, spontaneous (no gene).
- Phosphoenolpyruvate [cytosol] + N-Acetyl-D-mannosamine [extracellular space] -> Pyruvate [cytosol] + N-Acetyl-D-mannosamine 6-phosphate [cytosol]. N-acetyl-D-mannosamine transport via PTS, encoded by COBRAProtein41 and COBRAProtein42 and COBRAProtein43.
- H+ [extracellular space] + L-Arginine [extracellular space] -> H+ [cytosol] + L-Arginine [cytosol]. L arganine reversible transport via proton symport, encoded by COBRAProtein109.
- H+ [extracellular space] + Butyrate (n-C4:0) [extracellular space] <-> H+ [cytosol] + Butyrate (n-C4:0) [cytosol]. Butyrate transport via proton symport, reversible, no gene assigned.
- Benzoate [extracellular space] <-> Benzoate [cytosol]. Benzoate transport (diffusion), spontaneous (no gene).
- H+ [extracellular space] + Choline [extracellular space] <-> H+ [cytosol] + Choline [cytosol]. Choline transport via proton symport, no gene assigned.
- H+ [extracellular space] + Citrate [extracellular space] -> H+ [cytosol] + Citrate [cytosol]. Citrate reversible transport via symport, encoded by COBRAProtein163.
- CO2 [extracellular space] <-> CO2 [cytosol]. CO2 transporter via diffusion, spontaneous (no gene).
- L-Carnitine [extracellular space] + Gamma-butyrobetaine [cytosol] -> L-Carnitine [cytosol] + Gamma-butyrobetaine [extracellular space]. Carnitine/butyrobetaine antiporter, no gene assigned.
- ATP [cytosol] + H2O [cytosol] + Deoxyribose [extracellular space] -> ADP [cytosol] + Phosphate [cytosol] + H+ [cytosol] + Deoxyribose [cytosol]. Deoxyribose transport via ABC system, encoded by COBRAProtein231.
- Ethanolamine [extracellular space] <-> Ethanolamine [cytosol]. Ethanolamine transport via diffusion  extracellular, no gene assigned.
- Phosphoenolpyruvate [cytosol] + D-Fructose [extracellular space] -> Pyruvate [cytosol] + D-Fructose 6-phosphate [cytosol]. Fructose transport via PEP:Pyr PTS (f6p generating), encoded by COBRAProtein41 and COBRAProtein42 and COBRAProtein43.
- H+ [extracellular space] + L-Fucose [extracellular space] <-> H+ [cytosol] + L-Fucose [cytosol]. L-fucose transport via proton symport, no gene assigned.
- D-Glucose [extracellular space] + H+ [extracellular space] -> D-Glucose [cytosol] + H+ [cytosol]. D-glucose transport in via proton symport, encoded by COBRAProtein301.
- D-Glyceraldehyde [extracellular space] <-> D-Glyceraldehyde [cytosol]. Glyceraldehyde facilitated diffusion, encoded by COBRAProtein338.
- Glycerol [cytosol] <-> Glycerol [extracellular space]. Glycerol transport via channel, encoded by COBRAProtein338 or COBRAProtein345.
- H+ [extracellular space] + Glycine [extracellular space] <-> H+ [cytosol] + Glycine [cytosol]. Glycine reversible transport via proton symport, encoded by COBRAProtein76 or COBRAProtein197.
- H+ [extracellular space] + Guanine [extracellular space] -> H+ [cytosol] + Guanine [cytosol]. Guanine reversible transport via proton symport, encoded by COBRAProtein53.
- H2O [extracellular space] <-> H2O [cytosol]. H2O transport via diffusion, spontaneous (no gene).
- Hydrogen sulfide [extracellular space] <-> Hydrogen sulfide [cytosol]. H2St, spontaneous (no gene).
- H+ [extracellular space] + Hypoxanthine [extracellular space] -> H+ [cytosol] + Hypoxanthine [cytosol]. Hypoxanthine reversible transport via proton symport, encoded by COBRAProtein53.
- H+ [extracellular space] + Potassium [extracellular space] -> H+ [cytosol] + Potassium [cytosol]. Potassium reversible transport  via proton symport, encoded by COBRAProtein415.
- H+ [extracellular space] + L-Lysine [extracellular space] -> H+ [cytosol] + L-Lysine [cytosol]. L lysine reversible transport via proton symport, encoded by COBRAProtein425.
- ATP [cytosol] + H2O [cytosol] + Maltopentaose [extracellular space] -> ADP [cytosol] + Phosphate [cytosol] + H+ [cytosol] + Maltopentaose [cytosol]. Maltopentaose transport via ABC system, encoded by COBRAProtein285.
- ATP [cytosol] + H2O [cytosol] + Maltotetraose [extracellular space] -> ADP [cytosol] + Phosphate [cytosol] + H+ [cytosol] + Maltotetraose [cytosol]. Maltotetraose transport via ABC system (EC 3.6.3), encoded by COBRAProtein285.
- H+ [extracellular space] + Melibiose [extracellular space] -> H+ [cytosol] + Melibiose [cytosol]. Melibiose transport in via symport, encoded by COBRAProtein438.
- H+ [extracellular space] + Sodium [cytosol] -> H+ [cytosol] + Sodium [extracellular space]. Sodium proton antiporter  HNA is 11, encoded by COBRAProtein483 or COBRAProtein484.
- 3 H+ [extracellular space] + 2 Sodium [cytosol] -> 3 H+ [cytosol] + 2 Sodium [extracellular space]. Sodium proton antiporter (H:NA is 1.5), encoded by COBRAProtein485.
- Ammonium [extracellular space] <-> Ammonium [cytosol]. Ammonia reversible transport, encoded by COBRAProtein489 (can also be spontaneous).
- H+ [extracellular space] + NMN [extracellular space] -> H+ [cytosol] + NMN [cytosol]. Nmntp, no gene assigned.
- O2 [extracellular space] <-> O2 [cytosol]. O2 transport  diffusion, spontaneous (no gene).
- Sodium [extracellular space] + (R)-Pantothenate [extracellular space] <-> Sodium [cytosol] + (R)-Pantothenate [cytosol]. Pantothenate sodium symporter, no gene assigned.
- Ornithine [cytosol] + Putrescine [extracellular space] <-> Putrescine [cytosol] + Ornithine [extracellular space]. Putrescine/ornithine antiporter, encoded by COBRAProtein105.
- Sodium [extracellular space] + L-Serine [extracellular space] -> Sodium [cytosol] + L-Serine [cytosol]. L-serine via sodium symport, encoded by COBRAProtein611.
- H+ [extracellular space] + Spermidine [cytosol] -> H+ [cytosol] + Spermidine [extracellular space]. Spermidine transport out via proton antiport, encoded by COBRAProtein617.
- H+ [extracellular space] + Succinate [extracellular space] <-> H+ [cytosol] + Succinate [cytosol]. Succinate transport via proton symport, no gene assigned.
- Sodium [extracellular space] + L-Threonine [extracellular space] -> Sodium [cytosol] + L-Threonine [cytosol]. L-threonine  via sodium symport, encoded by COBRAProtein611.
- Urea [extracellular space] <-> Urea [cytosol]. Urea transport via facilitate diffusion, encoded by COBRAProtein338.
- Xanthine [extracellular space] <-> Xanthine [cytosol]. Xanthine reversible transport, encoded by COBRAProtein669.

Genes: COBRAProtein41, COBRAProtein42, COBRAProtein43, COBRAProtein109, COBRAProtein163, COBRAProtein231, COBRAProtein301, COBRAProtein338, COBRAProtein345, COBRAProtein76, COBRAProtein197, COBRAProtein53, COBRAProtein415, COBRAProtein425, COBRAProtein285, COBRAProtein438, COBRAProtein483, COBRAProtein484, COBRAProtein485, COBRAProtein489, COBRAProtein105, COBRAProtein611, COBRAProtein617, COBRAProtein669

Subsystem: Transport, extracellular